SRR9205608.asm1 (Gibbons-Lab/2021_microbiome_course_data): Fatty Acid Metabolism
Organism: an organism or community that the file does not name
42 reactions and 13 genes.
The model file names no subsystems; reactions are grouped by the subsystem or pathway that their identifiers have in BiGG, VMH, KEGG or MetaCyc, so a group may be only a fragment of its pathway.

reaction | equation | compartment | EC | gene rule | PMID
ECOAH38: 3 hydroxyacyl CoA dehydratase  3 hydroxy  4Z  decenyl CoA | 3 Hydroxy 4Z decenoyl CoA <=> 2 trans 4 cis decadienoyl CoA + H2O | cytosol | - | k141_43_173 | -
FACOAE1829Z12Z: Linoleoyl-CoA hydrolase (18:2(9Z,12Z)) | H2O + Linoleic coenzyme A => Coenzyme A + H+ + Linoleic acid (all cis C18:2) n-6 | cytosol | 3.1.2.2 | - | -
FACOAL141: Fatty acid  CoA ligase  tetradecenoate | ATP + Coenzyme A + Tetradecenoate (n-C14:1) => AMP + Diphosphate + Tetradecenoyl-CoA (n-C14:1CoA) | cytosol | 6.2.1.3 | k141_106_52 or k141_120_82 or k141_37_209 or k141_80_10 or k141_9_41 | -
FACOAL60i: Fatty acid  CoA ligase  hexanoate | ATP + Coenzyme A + Hexanoate (n-C6:0) => AMP + Hexanoyl-CoA (n-C6:0CoA) + Diphosphate | cytosol | - | k141_9_41 | -
FACOALP100t2pp: Fatty acid  CoA ligase  Phenyl decanoate transport via vectoral Co A coupling | ATP [cytosol] + Coenzyme A [cytosol] + H+ [periplasm] + 10 Phenyldecanoic acid [periplasm] => AMP [cytosol] + H+ [cytosol] + Phenyl Decanoyl CoA Phe C100CoA [cytosol] + Diphosphate [cytosol] | several | - | k141_80_216 or k141_9_41 | -
ACOAD12f: Acyl CoA dehydrogenase  Phenyldecanoyl CoA | Flavin adenine dinucleotide oxidized + Phenyl Decanoyl CoA Phe C100CoA + 2 H+ <=> Flavin adenine dinucleotide reduced + Phenyl deca 2 enoyl CoA | cytosol | - | k141_41_15 | -
ECOAH16: 3 hydroxyacyl CoA dehydratase  3 hydroxyphenyldecanoyl CoA | H2O + Phenyl deca 2 enoyl CoA <=> 3 Hydroxyphenyldecanoyl CoA | cytosol | - | k141_43_173 | -
HACD12i: 3 hydroxyacyl CoA dehydrogenase  3 oxophenydecanoyl CoA | 3 Hydroxyphenyldecanoyl CoA + Nicotinamide adenine dinucleotide => 3 Oxophenyldecanoyl CoA + H+ + Nicotinamide adenine dinucleotide - reduced | cytosol | - | - | -
FACOALP50t2pp: Fatty acid  CoA ligase  Phenyl pentanoate transport via vectoral Co A coupling | ATP [cytosol] + Coenzyme A [cytosol] + H+ [periplasm] + 5 phenylvaleric acid [periplasm] => AMP [cytosol] + H+ [cytosol] + Diphosphate [cytosol] + Phenyl Pentanoyl CoA Phe C50CoA [cytosol] | several | - | k141_80_216 or k141_9_41 | -
ACOAD17f: Acyl CoA dehydrogenase  Phenylpentanoyl CoA | Flavin adenine dinucleotide oxidized + Phenyl Pentanoyl CoA Phe C50CoA + 2 H+ <=> Flavin adenine dinucleotide reduced + Phenyl pent 2 enoyl CoA | cytosol | - | k141_41_15 | -
ECOAH21: 3 hydroxyacyl CoA dehydratase  3 hydroxyphenylpentanoyl CoA | H2O + Phenyl pent 2 enoyl CoA <=> 3 Hydroxyphenylpentanoyl CoA | cytosol | - | k141_43_173 | -
HACD17i: 3 hydroxyacyl CoA dehydrogenase  3 oxophenypentanoyl CoA | 3 Hydroxyphenylpentanoyl CoA + Nicotinamide adenine dinucleotide => 3 Oxophenylpentanoyl CoA + H+ + Nicotinamide adenine dinucleotide - reduced | cytosol | - | - | -
FACOALP60t2pp: Fatty acid  CoA ligase  Phenyl hexanoate transport via vectoral Co A coupling | ATP [cytosol] + Coenzyme A [cytosol] + H+ [periplasm] + 6 Phenylhexanoic acid [periplasm] => AMP [cytosol] + H+ [cytosol] + Phenyl Hexanoyl CoA Phe C160CoA [cytosol] + Diphosphate [cytosol] | several | - | k141_80_216 or k141_9_41 | -
ACOAD16f: Acyl CoA dehydrogenase  Phenylhexanoyl CoA | Flavin adenine dinucleotide oxidized + Phenyl Hexanoyl CoA Phe C160CoA + 2 H+ <=> Flavin adenine dinucleotide reduced + Phenyl hexa 2 enoyl CoA | cytosol | - | k141_41_15 | -
FACOALP70t2pp: Fatty acid  CoA ligase  Phenyl heptanoate transport via vectoral Co A coupling | ATP [cytosol] + Coenzyme A [cytosol] + H+ [periplasm] + 7 Phenylheptanoic acid [periplasm] => AMP [cytosol] + H+ [cytosol] + Phenyl Heptanoyl CoA Phe C70CoA [cytosol] + Diphosphate [cytosol] | several | - | k141_80_216 or k141_9_41 | -
ACOAD15f: Acyl CoA dehydrogenase  Phenylheptanoyl CoA | Flavin adenine dinucleotide oxidized + Phenyl Heptanoyl CoA Phe C70CoA + 2 H+ <=> Flavin adenine dinucleotide reduced + Phenyl hepta 2 enoyl CoA | cytosol | - | k141_41_15 | -
FACOALP80t2pp: Fatty acid  CoA ligase  Phenyl octanoate transport via vectoral Co A coupling | ATP [cytosol] + Coenzyme A [cytosol] + H+ [periplasm] + 8 Phenyloctanoic acid [periplasm] => AMP [cytosol] + H+ [cytosol] + Phenyl Octanoyl CoA Phe C80CoA [cytosol] + Diphosphate [cytosol] | several | - | k141_80_216 or k141_9_41 | -
ACOAD14f: Acyl CoA dehydrogenase  Phenyloctanoyl CoA | Flavin adenine dinucleotide oxidized + Phenyl Octanoyl CoA Phe C80CoA + 2 H+ <=> Flavin adenine dinucleotide reduced + Phenyl octa 2 enoyl CoA | cytosol | - | k141_41_15 | -
FACOALP90t2pp: Fatty acid  CoA ligase  Phenyl nonanoate transport via vectoral Co A coupling | ATP [cytosol] + Coenzyme A [cytosol] + H+ [periplasm] + 9 Phenylnonanoic acid [periplasm] => AMP [cytosol] + H+ [cytosol] + Phenyl nonanoyl CoA Phe C90CoA [cytosol] + Diphosphate [cytosol] | several | - | k141_80_216 or k141_9_41 | -
ACOAD13f: Acyl CoA dehydrogenase  Phenylnonanoyl CoA | Flavin adenine dinucleotide oxidized + Phenyl nonanoyl CoA Phe C90CoA + 2 H+ <=> Flavin adenine dinucleotide reduced + Phenyl nona 2 enoyl CoA | cytosol | - | k141_41_15 | -
ECOAH17: 3 hydroxyacyl CoA dehydratase  3 hydroxyphenylnonanoyl CoA | H2O + Phenyl nona 2 enoyl CoA <=> 3 Hydroxyphenylnonanoyl CoA | cytosol | - | k141_43_173 | -
HACD13i: 3 hydroxyacyl CoA dehydrogenase  3 oxophenynonanoyl CoA | 3 Hydroxyphenylnonanoyl CoA + Nicotinamide adenine dinucleotide => 3 Oxophenylnonanoyl CoA + H+ + Nicotinamide adenine dinucleotide - reduced | cytosol | - | - | -
HACD33i: 3 hydroxyacyl CoA dehydrogenase  3 oxo  4Z  decenyl CoA | 3 Hydroxy 4Z decenoyl CoA + Nicotinamide adenine dinucleotide => 3 oxo 4Z decenoyl CoA + H+ + Nicotinamide adenine dinucleotide - reduced | cytosol | - | - | -
HMR_0260: Palmitoyl Coenzyme A Hydrolase | H2O + Vaccenyl coenzyme A => Coenzyme A + H+ + Vaccenic acid | cytosol | - | - | -
KAT16: Acetyl CoA C acyltransferase  3 oxophenylhexanoyl CoA | 3 Oxophenylhexanoyl CoA + Coenzyme A => Acetyl-CoA + 4 Phenyl butyryl CoA Phe C4CoA | cytosol | - | - | -
FAS80_L: Fatty acid synthase  n C80   lumped reaction | Acetyl-CoA + 8 H+ + 3 Malonyl CoA + 6 Nicotinamide adenine dinucleotide phosphate - reduced => 3 CO2 + 4 Coenzyme A + 2 H2O + 6 Nicotinamide adenine dinucleotide phosphate + Octanoate (n-C8:0) | cytosol | 2.3.1.85 | k141_80_249 | -
FAS100: Fatty acid synthase  n C100 | 3 H+ + Malonyl CoA + 2 Nicotinamide adenine dinucleotide phosphate - reduced + Octanoate (n-C8:0) => CO2 + Coenzyme A + Decanoate (n-C10:0) + H2O + 2 Nicotinamide adenine dinucleotide phosphate | cytosol | 2.3.1.85 | k141_80_249 | -
FAS120: Fatty acid synthase  n C120 | Decanoate (n-C10:0) + 3 H+ + Malonyl CoA + 2 Nicotinamide adenine dinucleotide phosphate - reduced => CO2 + Coenzyme A + Dodecanoate (n-C12:0) + H2O + 2 Nicotinamide adenine dinucleotide phosphate | cytosol | 2.3.1.85 | k141_80_249 | -
FAS140: Fatty acid synthase  n C140 | Dodecanoate (n-C12:0) + 3 H+ + Malonyl CoA + 2 Nicotinamide adenine dinucleotide phosphate - reduced => CO2 + Coenzyme A + H2O + 2 Nicotinamide adenine dinucleotide phosphate + Tetradecanoate (n-C14:0) | cytosol | 2.3.1.85 | k141_66_4 or k141_80_249 | -
FAS160: Fatty acid synthase  n C160 | 3 H+ + Malonyl CoA + 2 Nicotinamide adenine dinucleotide phosphate - reduced + Tetradecanoate (n-C14:0) => CO2 + Coenzyme A + H2O + Hexadecanoate (n-C16:0) + 2 Nicotinamide adenine dinucleotide phosphate | cytosol | 2.3.1.85 | k141_80_249 | -
FAS180: Fatty acid synthase  n C180 | 3 H+ + Hexadecanoate (n-C16:0) + Malonyl CoA + 2 Nicotinamide adenine dinucleotide phosphate - reduced => CO2 + Coenzyme A + H2O + 2 Nicotinamide adenine dinucleotide phosphate + Octadecanoate (n-C18:0) | cytosol | 2.3.1.85 | k141_80_249 | -
FAS181: Fatty acid synthase  n C181 | 4 H+ + Hexadecanoate (n-C16:0) + Malonyl CoA + 3 Nicotinamide adenine dinucleotide phosphate - reduced + O2 => CO2 + Coenzyme A + 3 H2O + 3 Nicotinamide adenine dinucleotide phosphate + Octadecenoate (n-C18:1) | cytosol | - | k141_80_249 | -
FAS161: Fatty acid synthase  n C161 | 4 H+ + Malonyl CoA + 3 Nicotinamide adenine dinucleotide phosphate - reduced + O2 + Tetradecanoate (n-C14:0) => CO2 + Coenzyme A + 3 H2O + Hexadecenoate (n-C16:1) + 3 Nicotinamide adenine dinucleotide phosphate | cytosol | - | k141_80_249 | -
HMR_0188: Long-Chain-Fatty-Acid Coenzyme A Ligase | ATP + Coenzyme A + Dodecanoate (n-C12:0) => AMP + Dodecanoyl-CoA (n-C12:0CoA) + Diphosphate | cytosol | - | k141_106_52 or k141_37_209 or k141_80_10 or k141_9_41 | -
ACOAD18f: Acyl CoA dehydrogenase  Phenylbutyryl CoA | Flavin adenine dinucleotide oxidized + 4 Phenyl butyryl CoA Phe C4CoA + 2 H+ <=> Flavin adenine dinucleotide reduced + 4 Phenyl but 2 enoyl CoA | cytosol | - | k141_41_15 | -
MCD: Malonyl-CoA Decarboxylase cytoplasmic | H+ + Malonyl CoA => Acetyl-CoA + CO2 | cytosol | 4.1.1.9 | k141_23_22 and k141_26_16 and k141_95_64 | -
FACOAE50: Fatty acid CoA thioesterase  pentanoate | H2O + Pentanoyl-CoA => Coenzyme A + H+ + Pentanoate | cytosol | - | - | -
FACOAL50i: Fatty acid  CoA ligase  pentanoate | ATP + Coenzyme A + Pentanoate => AMP + Diphosphate + Pentanoyl-CoA | cytosol | - | k141_9_41 | -
FACOAE70: Fatty acid CoA thioesterase  heptanoate | H2O + Heptanoyl-COA => Coenzyme A + H+ + Heptanoate | cytosol | - | - | -
FACOAL_70_c: Acyl-CoA synthetase (7:0) | ATP + Coenzyme A + Heptanoate => AMP + Heptanoyl-COA + Diphosphate | cytosol | - | k141_80_10 or k141_9_41 | -
FACOAE90: Fatty acid CoA thioesterase  nonanoate | H2O + Nonanoyl CoA => Coenzyme A + H+ + Nonanoate | cytosol | - | - | -
FACOAL90i: Fatty acid  CoA ligase  nonanoic acid | ATP + Coenzyme A + Nonanoate => AMP + Nonanoyl CoA + Diphosphate | cytosol | - | k141_9_41 | -